Sulfur metabolism in Bifidobacterium ruminantium
Subsystem of 78346.15 (emmamglass/ProbioticsAndWomensHealth), a genome-scale metabolic model of Bifidobacterium ruminantium. It holds 3 reactions and 1 gene.
The model file names no subsystems; reactions are grouped by the subsystem or pathway that their identifiers have in BiGG, VMH, KEGG or MetaCyc, so a group may be only a fragment of its pathway.
The model names genes by KEGG entries, such as pam:PANA_1376. These are probably homologs, not this organism's own genes.

reaction | equation | compartment | EC | gene rule | PMID
alkanesulfonate, reduced-FMN:oxygen oxidoreductase | Alkanesulfonate + FMNH2 + O2 ⇌ FMN + H2O + Sulfite + RCHO | cytosol | 1.14.14.5 | pam:PANA_1376 | -
rxn40040_c | 5 H2O + 8 Cytochrome c3+ + H2S2O3 ⇌ 2 Sulfate + 11 H+ + 8 Cytochrome c2+ | cytosol | - | - | -
L-Homocysteine Hydrogen-Sulfide-Lyase (Deaminating; 2-Oxobutanoate-Forming) | H2O + Homocysteine → NH3 + H+ + 2-Oxobutyrate + H2S | cytosol | 4.4.1.2 | - | -